Ubiquinone and other terpenoid-quinone biosynthesis - Haemophilus influenzae CGSHiCZ412602
KEGG pathway hia00130
Organism: Haemophilus influenzae CGSHiCZ412602 (Prokaryotes > Bacteria > other Gammaproteobacteria > Haemophilus)
Genes are placed on KEGG's reference pathway by orthology. The organism may not use every step.
Class: Metabolism > Metabolism of cofactors and vitamins

[Menaquinone biosynthesis, chorismate (+ polyprenyl-PP) => menaquinol (module M00116, partly present)]
1) Chorismate <=> Isochorismate (R01717, EC 5.4.4.2). Catalysed by menaquinone-specific isochorismate synthase: H733_0180.
2) Isochorismate => 2-Succinyl-5-enolpyruvyl-6-hydroxy-3-cyclohexene-1-carboxylate. Isochorismate + 2-Oxoglutarate <=> 2-Succinyl-5-enolpyruvyl-6-hydroxy-3-cyclohexene-1-carboxylate + CO2 (R08165, EC 2.2.1.9). Catalysed by 2-succinyl-5-enolpyruvyl-6-hydroxy-3-cyclohexene-1-carboxylate synthase: H733_0179.
3) 2-Succinyl-5-enolpyruvyl-6-hydroxy-3-cyclohexene-1-carboxylate => (1R,6R)-6-Hydroxy-2-succinylcyclohexa-2,4-diene-1-carboxylate. 2-Succinyl-5-enolpyruvyl-6-hydroxy-3-cyclohexene-1-carboxylate <=> (1R,6R)-6-Hydroxy-2-succinylcyclohexa-2,4-diene-1-carboxylate + Pyruvate (R08166, EC 4.2.99.20). Catalysed by 2-succinyl-6-hydroxy-2,4-cyclohexadiene-1-carboxylate synthase: H733_0178.
4) (1R,6R)-6-Hydroxy-2-succinylcyclohexa-2,4-diene-1-carboxylate => 2-Succinylbenzoate. 2-Succinylbenzoate + H2O <=> (1R,6R)-6-Hydroxy-2-succinylcyclohexa-2,4-diene-1-carboxylate (R04031, EC 4.2.1.113). Catalysed by o-succinylbenzoate synthase: H733_1469.
5) 2-Succinylbenzoate => 2-Succinylbenzoyl-CoA. ATP + 2-Succinylbenzoate + CoA <=> AMP + Diphosphate + 2-Succinylbenzoyl-CoA (R04030, EC 6.2.1.26). Catalysed by o-succinylbenzoate---CoA ligase: H733_0079.
6) 2-Succinylbenzoyl-CoA <=> 1,4-Dihydroxy-2-naphthoyl-CoA. 2-Succinylbenzoyl-CoA <=> 1,4-Dihydroxy-2-naphthoyl-CoA + H2O (R07263, EC 4.1.3.36). Catalysed by naphthoate synthase: H733_1470.
7) 1,4-Dihydroxy-2-naphthoyl-CoA => 1,4-Dihydroxy-2-naphthoate. 1,4-Dihydroxy-2-naphthoyl-CoA + H2O <=> 1,4-Dihydroxy-2-naphthoate + CoA (R07262, EC 3.1.2.28). Catalysed by 1,4-dihydroxy-2-naphthoyl-CoA hydrolase: H733_1293.
8) 1,4-Dihydroxy-2-naphthoate + all-trans-Polyprenyl diphosphate => Demethylmenaquinol. all-trans-Polyprenyl diphosphate + 1,4-Dihydroxy-2-naphthoate <=> Demethylmenaquinol + Diphosphate + CO2 (R10757, EC 2.5.1.74). Catalysed by 1,4-dihydroxy-2-naphthoate polyprenyltransferase: H733_0391.
9) Demethylmenaquinol => Menaquinol. Reaction R09736. No gene is listed for this step.

[Further reactions]
  Phylloquinone => Phylloquinol. Phylloquinone + NADH + H+ <=> Phylloquinol + NAD+ (R03816, EC 1.6.5.2). Catalysed by NAD(P)H dehydrogenase (quinone): H733_1134.
  Menaquinone => Menaquinol. Menaquinone + H+ + NADH <=> Menaquinol + NAD+ (R02964, EC 1.6.5.2). Catalysed by NAD(P)H dehydrogenase (quinone): H733_1134.
